S10_minglc_871_04-11-2021 (andreas-wagner-uzh/community-assembly-2022): Amino sugar and nucleotide sugar metabolism
Organism: an organism or community that the file does not name
7 reactions.
The model file names no subsystems; reactions are grouped by the subsystem or pathway that their identifiers have in BiGG, VMH, KEGG or MetaCyc, so a group may be only a fragment of its pathway.

- H2O + gam6p -> NH3 + D-fructose-6-phosphate in the cytosol. D-Glucosamine-6-phosphate ketol-isomerase(deaminating), no gene assigned.
- NADH + H+ + uaccg -> NAD + uamr in the cytosol. UDP-N-acetylmuramate:NADP+ oxidoreductase, no gene assigned.
- Phosphate + N-Acetylneuraminate 9-phosphate <-> H2O + Phosphoenolpyruvate + acmanap in the cytosol. N-Acetylneuraminate 9-phosphate pyruvate-lyase, no gene assigned.
- H2O + Phosphoenolpyruvate + acmana -> Phosphate + acnam in the cytosol. N-Acetylneuraminate pyruvate-lyase (pyruvate-phosphorylating), no gene assigned.
- H2O + N-Acetylneuraminate 9-phosphate -> Phosphate + acnam in the cytosol. N-Acetylneuraminate 9-phosphate phosphohydrolase, no gene assigned.
- H2O + N-Acetyl-D-glucosamine <-> Acetate + gam in the cytosol. N-Acetyl-D-glucosamine amidohydrolase, no gene assigned.
- Acetyl-CoA + gam -> CoA + N-Acetyl-D-glucosamine in the cytosol. Acetyl-CoA:D-glucosamine N-acetyltransferase, no gene assigned.